One subsystem of Halomonas_RASTV1 (EnuhBlaise/Halomonas-elongata-Genome-Scale-Model), a genome-scale metabolic model of an organism or community that the file does not name: 3 reactions and 5 genes.
The model file names no subsystems; reactions are grouped by the subsystem or pathway that their identifiers have in BiGG, VMH, KEGG or MetaCyc, so a group may be only a fragment of its pathway.

1. Acetyl-CoA synthase (propionate), EC 6.2.1.17
   ATP + CoA + Propionate (n-C3:0) -> AMP + Propanoyl-CoA + Diphosphate  (cytosol)
   Genes: fig_6666666_879901_peg_253 or fig_6666666_879901_peg_2881

2. Propionyl-CoA carboxylase, EC 6.4.1.3
   ATP + Bicarbonate + Propanoyl-CoA -> ADP + H+ + (S)-Methylmalonyl-CoA + Phosphate  (cytosol)

3. (S)-Methylmalonate semialdehyde:NAD+ oxidoreductase (CoA-propanoylating), EC 1.2.1.27
   CoA + NAD+ + (S)-Methylmalonate semialdehyde -> CO2 + NADH + Propanoyl-CoA  (cytosol)
   Genes: fig_6666666_879901_peg_1251 or fig_6666666_879901_peg_3084 or fig_6666666_879901_peg_587

Subsystem: Propanoate metabolism